bja00760 in an organism or community that the file does not name
Subsystem of BdiazoModel (Matthews-Research-Group/Maize-Rhizobia-AMF_FBA), a genome-scale metabolic model of an organism or community that the file does not name. It holds 13 reactions and 10 genes.

- Maleic acid <=> Fumarate in the cytoplasm. Maleate cis-trans-isomerase (EC 5.2.1.1), encoded by blr3294.
- H2O + Nicotinamide adenine dinucleotide => 2 H+ + AMP + NMN in the cytoplasm. NAD+ phosphohydrolase (EC 3.6.1.22), encoded by blr8123.
- H+ + ATP + NMN => Nicotinamide adenine dinucleotide + Diphosphate in the cytoplasm. ATP:nicotinamide-nucleotide adenylyltransferase (EC 2.7.7.18), encoded by blr0430.
- H2O + H+ + NMN => Phosphate + N-Ribosylnicotinamide in the cytoplasm. Nicotinamide ribonucleotide phosphohydrolase (EC 3.1.3.5), encoded by bll2654 or bll4746.
- Phosphate + N-Ribosylnicotinamide <=> H+ + Nicotinamide + alpha-D-Ribose 1-phosphate in the cytoplasm. N-Ribosylnicotinamide:orthophosphate ribosyltransferase (EC 2.4.2.1), no gene assigned.
- H2O + Nicotinamide => NH3 + Nicotinate in the cytoplasm. Nicotinamide amidohydrolase (EC 3.5.1.19), encoded by bll0677 or bll4549.
- Diphosphate + Nicotinate D-ribonucleotide <=> H+ + 5-Phospho-alpha-D-ribose 1-diphosphate + Nicotinate in the cytoplasm. Nicotinate D-ribonucleotide:diphosphate phosphoribosyltransferase (EC 2.4.2.11), encoded by bll2327.
- Phosphate + Nicotinate D-ribonucleosid <=> H+ + Nicotinate + alpha-D-Ribose 1-phosphate in the cytoplasm. Nicotinate D-ribonucleoside:orthophosphate ribosyltransferase (EC 2.4.2.1), no gene assigned.
- Nicotinamide adenine dinucleotide + ATP => H+ + ADP + Nicotinamide adenine dinucleotide phosphate in the cytoplasm. ATP:NAD+ 2'-phosphotransferase (EC 2.7.1.23), encoded by blr5515.
- H2O + Deamino-NAD+ => 2 H+ + AMP + Nicotinate D-ribonucleotide in the cytoplasm. Deamino-NAD+ nucleotidohydrolase (EC 3.6.1.22), encoded by blr8123.
- H+ + ATP + Nicotinate D-ribonucleotide => Diphosphate + Deamino-NAD+ in the cytoplasm. ATP:nicotinamide-nucleotide adenylyltransferase (EC 2.7.7.18), encoded by blr0430.
- H2O + ATP + L-Glutamine + Deamino-NAD+ => H+ + Nicotinamide adenine dinucleotide + AMP + L-Glutamate + Diphosphate in the cytoplasm. Deamido-NAD+:L-glutamine amido-ligase (AMP-forming) (EC 6.3.5.1), encoded by bll4547.
- H2O + H+ + Nicotinate D-ribonucleotide => Phosphate + Nicotinate D-ribonucleosid in the cytoplasm. Nicotinate D-ribonucleotide phosphohydrolase (EC 3.1.3.5), encoded by bll2654 or bll4746.

Genes: blr8123, blr3294, blr5515, bll4547, bll2327, blr0430, bll2654, bll4746, bll0677, bll4549